Phenylalanine, tyrosine and tryptophan biosynthesis - Curtobacterium sp. C1
KEGG pathway curz00400
Organism: Curtobacterium sp. C1 (Prokaryotes > Bacteria > Actinomycetota > Curtobacterium)
Derived from the reference map by orthology, which does not show that the pathway is active here.
Only part of this genome's gene assignments is listed here.
Class: Metabolism > Amino acid metabolism

Shikimate pathway, phosphoenolpyruvate + erythrose-4P => chorismate (module M00022, complete in this genome):
1) Phosphoenolpyruvate + D-Erythrose 4-phosphate => 2-Dehydro-3-deoxy-D-arabino-heptonate 7-phosphate. Phosphoenolpyruvate + D-Erythrose 4-phosphate + H2O <=> 2-Dehydro-3-deoxy-D-arabino-heptonate 7-phosphate + Orthophosphate (R01826, EC 2.5.1.54). Catalysed by 3-deoxy-7-phosphoheptulonate synthase: LQK89_06515.
2) 2-Dehydro-3-deoxy-D-arabino-heptonate 7-phosphate => 3-Dehydroquinate. 2-Dehydro-3-deoxy-D-arabino-heptonate 7-phosphate <=> 3-Dehydroquinate + Orthophosphate (R03083, EC 4.2.3.4). Catalysed by 3-dehydroquinate synthase: aroB (LQK89_09210).
3) 3-Dehydroquinate <=> 3-Dehydroshikimate. 3-Dehydroquinate <=> 3-Dehydroshikimate + H2O (R03084, EC 4.2.1.10). Catalysed by 3-dehydroquinate dehydratase II: aroQ (LQK89_11775).
4) 3-Dehydroshikimate <=> Shikimate. Reaction R02413.
5) Shikimate => Shikimate 3-phosphate. Reaction R02412.
6) Shikimate 3-phosphate <=> 5-O-(1-Carboxyvinyl)-3-phosphoshikimate. Phosphoenolpyruvate + Shikimate 3-phosphate <=> Orthophosphate + 5-O-(1-Carboxyvinyl)-3-phosphoshikimate (R03460, EC 2.5.1.19). Catalysed by 3-phosphoshikimate 1-carboxyvinyltransferase: aroA (LQK89_09825).
7) 5-O-(1-Carboxyvinyl)-3-phosphoshikimate => Chorismate. 5-O-(1-Carboxyvinyl)-3-phosphoshikimate <=> Chorismate + Orthophosphate (R01714, EC 4.2.3.5). Catalysed by chorismate synthase: aroC (LQK89_09220).

Further reactions:
* 1-(2-Carboxyphenylamino)-1-deoxy-D-ribulose 5-phosphate <=> Indoleglycerol phosphate. 1-(2-Carboxyphenylamino)-1-deoxy-D-ribulose 5-phosphate <=> Indoleglycerol phosphate + CO2 + H2O (R03508, EC 4.1.1.48). Catalysed by indole-3-glycerol phosphate synthase: trpC (LQK89_09065).
* Indoleglycerol phosphate <=> L-Tryptophan. L-Serine + Indoleglycerol phosphate <=> L-Tryptophan + D-Glyceraldehyde 3-phosphate + H2O (R02722, EC 4.2.1.20). Catalysed by tryptophan synthase alpha chain: trpA (LQK89_09055).
* Prephenate => Phenylpyruvate. Prephenate <=> Phenylpyruvate + H2O + CO2 (R01373, EC 4.2.1.51). Catalysed by prephenate dehydratase: pheA (LQK89_12930).
* L-Arogenate => L-Phenylalanine. L-Arogenate <=> L-Phenylalanine + H2O + CO2 (R00691, EC 4.2.1.51). Catalysed by prephenate dehydratase: pheA.
* Indoleglycerol phosphate <=> Indole. Indoleglycerol phosphate <=> Indole + D-Glyceraldehyde 3-phosphate (R02340, EC 4.2.1.20). Catalysed by tryptophan synthase alpha chain: trpA.
* Indole => L-Tryptophan. L-Serine + Indole <=> L-Tryptophan + H2O (R00674, EC 4.2.1.20). Catalysed by tryptophan synthase alpha chain: trpA.

Modules complete in this genome:
* Shikimate pathway, phosphoenolpyruvate + erythrose-4P => chorismate (M00022)
